AGORA2 Acinetobacter baumannii AB TG27339: Fatty acid synthesis
Organism: Acinetobacter baumannii AB TG27339
131 reactions and 26 genes.

reaction | equation | compartment | EC | gene rule | PMID
EAR10M11x: 10-methyl-trans-undec-2-enoyl-ACPNAD+ oxidoreductase (A-specific) | 10-methyl-trans-undec-2-enoyl-ACP + proton + Nicotinamide adenine dinucleotide - reduced => 10-methyl-undecanoyl-ACP + Nicotinamide adenine dinucleotide | cytosol | 1.3.1.9 | B784_RS0114980 | -
3OAS10M11: 10-methyl-undecanoyl-ACPmalonyl-[acyl-carrier-protein] C-acyltransferase (decarboxylating) | 10-methyl-undecanoyl-ACP + proton + Malonyl-[acyl-carrier protein] => 12-methyl-3-oxo-tridecanoyl-ACP + acyl carrier protein + Carbon dioxide | cytosol | 2.3.1.41 | B784_RS0102725 and unknown gene | -
3OAR12M13: 12-methyl-3-oxo-tridecanoyl-ACPNADP+ oxidoreductase | 12-methyl-3-oxo-tridecanoyl-ACP + proton + Nicotinamide adenine dinucleotide phosphate - reduced <=> 12-methyl-3-hydroxy-tridecanoyl-ACP + Nicotinamide adenine dinucleotide phosphate | cytosol | 1.1.1.100 | B784_RS0113215 or B784_RS0109170 or B784_RS0108155 or B784_RS0109105 or B784_RS0104215 | -
FAS140ACPrev: Fatty-acyl-ACP synthase (n-C14:0ACP), reversed | acyl carrier protein + Carbon dioxide + Water + Myristoyl-ACP (n-C14:0ACP) + 2 Nicotinamide adenine dinucleotide phosphate => Dodecanoyl-ACP (n-C12:0ACP) + 3 proton + Malonyl-[acyl-carrier protein] + 2 Nicotinamide adenine dinucleotide phosphate - reduced | cytosol | - | - | -
3OAS140: 3-oxoacyl-[acyl-carrier-protein] synthase (n-C14:0) | Dodecanoyl-ACP (n-C12:0ACP) + proton + Malonyl-[acyl-carrier protein] => 3-Oxotetradecanoyl-[acyl-carrier protein] + acyl carrier protein + Carbon dioxide | cytosol | 2.3.1.41 | (unknown gene and B784_RS0102725) or B784_RS0113430 | -
3OAR140: 3-oxoacyl-[acyl-carrier-protein] reductase (n-C14:0) | 3-Oxotetradecanoyl-[acyl-carrier protein] + proton + Nicotinamide adenine dinucleotide phosphate - reduced <=> (R)-3-Hydroxytetradecanoyl-[acyl-carrier protein] + Nicotinamide adenine dinucleotide phosphate | cytosol | 1.1.1.100 | B784_RS0104215 or B784_RS0109105 or B784_RS0113215 or B784_RS0108155 or B784_RS0109170 | -
3HAD140: 3-hydroxyacyl-[acyl-carrier-protein] dehydratase (n-C14:0) | (R)-3-Hydroxytetradecanoyl-[acyl-carrier protein] => Water + trans-Tetradec-2-enoyl-[acyl-carrier protein] | cytosol | 4.2.1.59 | - | -
EAR140x: enoyl-[acyl-carrier-protein] reductase (NADH) (n-C14:0) | proton + Nicotinamide adenine dinucleotide - reduced + trans-Tetradec-2-enoyl-[acyl-carrier protein] => Myristoyl-ACP (n-C14:0ACP) + Nicotinamide adenine dinucleotide | cytosol | 1.3.1.9 | B784_RS0114980 | -
3OAS160: 3-oxoacyl-[acyl-carrier-protein] synthase (n-C16:0) | proton + Malonyl-[acyl-carrier protein] + Myristoyl-ACP (n-C14:0ACP) => 3-Oxohexadecanoyl-[acyl-carrier protein] + acyl carrier protein + Carbon dioxide | cytosol | 2.3.1.41 | (B784_RS0102725 and unknown gene) or B784_RS0113430 | -
3OAR160: 3-oxoacyl-[acyl-carrier-protein] reductase (n-C16:0) | 3-Oxohexadecanoyl-[acyl-carrier protein] + proton + Nicotinamide adenine dinucleotide phosphate - reduced <=> R-3-hydroxypalmitoyl-[acyl-carrier protein] + Nicotinamide adenine dinucleotide phosphate | cytosol | 1.1.1.100 | B784_RS0109170 or B784_RS0108155 or B784_RS0113215 or B784_RS0109105 or B784_RS0104215 | -
3OAS100: 3-oxoacyl-[acyl-carrier-protein] synthase (n-C10:0) | proton + Malonyl-[acyl-carrier protein] + Octanoyl-ACP (n-C8:0ACP) => 3-Oxodecanoyl-[acyl-carrier protein] + acyl carrier protein + Carbon dioxide | cytosol | 2.3.1.41 | (B784_RS0102725 and unknown gene) or B784_RS0113430 | -
3OAR100: 3-oxoacyl-[acyl-carrier-protein] reductase (n-C10:0) | 3-Oxodecanoyl-[acyl-carrier protein] + proton + Nicotinamide adenine dinucleotide phosphate - reduced <=> (R)-3-Hydroxydecanoyl-[acyl-carrier protein] + Nicotinamide adenine dinucleotide phosphate | cytosol | 1.1.1.100 | B784_RS0108155 or B784_RS0109170 or B784_RS0113215 or B784_RS0109105 or B784_RS0104215 | -
3HAD100: 3-hydroxyacyl-[acyl-carrier-protein] dehydratase (n-C10:0) | (R)-3-Hydroxydecanoyl-[acyl-carrier protein] => Water + trans-Dec-2-enoyl-[acyl-carrier protein] | cytosol | 4.2.1.59 | - | -
EAR100x: enoyl-[acyl-carrier-protein] reductase (NADH) (n-C10:0) | proton + Nicotinamide adenine dinucleotide - reduced + trans-Dec-2-enoyl-[acyl-carrier protein] => Decanoyl-ACP (n-C10:0ACP) + Nicotinamide adenine dinucleotide | cytosol | 1.3.1.9 | B784_RS0114980 | -
3OAS120: 3-oxoacyl-[acyl-carrier-protein] synthase (n-C12:0) | Decanoyl-ACP (n-C10:0ACP) + proton + Malonyl-[acyl-carrier protein] => 3-Oxododecanoyl-[acyl-carrier protein] + acyl carrier protein + Carbon dioxide | cytosol | 2.3.1.41 | (B784_RS0102725 and unknown gene) or B784_RS0113430 | -
3OAR120: 3-oxoacyl-[acyl-carrier-protein] reductase (n-C12:0) | 3-Oxododecanoyl-[acyl-carrier protein] + proton + Nicotinamide adenine dinucleotide phosphate - reduced <=> (R)-3-Hydroxydodecanoyl-[acyl-carrier protein] + Nicotinamide adenine dinucleotide phosphate | cytosol | 1.1.1.100 | B784_RS0109105 or B784_RS0104215 or B784_RS0113215 or B784_RS0109170 or B784_RS0108155 | -
3HAD120: 3-hydroxyacyl-[acyl-carrier-protein] dehydratase (n-C12:0) | (R)-3-Hydroxydodecanoyl-[acyl-carrier protein] => Water + trans-Dodec-2-enoyl-[acyl-carrier protein] | cytosol | 4.2.1.59 | - | -
EAR120x: enoyl-[acyl-carrier-protein] reductase (NADH) (n-C12:0) | proton + Nicotinamide adenine dinucleotide - reduced + trans-Dodec-2-enoyl-[acyl-carrier protein] => Dodecanoyl-ACP (n-C12:0ACP) + Nicotinamide adenine dinucleotide | cytosol | 1.3.1.9 | B784_RS0114980 | -
3OAS10M12: 10-methyl-dodecanoyl-ACPmalonyl-[acyl-carrier-protein] C-acyltransferase (decarboxylating) | 10-methyl-dodecanoyl-ACP + proton + Malonyl-[acyl-carrier protein] => 12-methyl-3-oxo-tetra-decanoyl-ACP + acyl carrier protein + Carbon dioxide | cytosol | 2.3.1.41 | B784_RS0102725 and unknown gene | -
3OAR12M14: 12-methyl-3-oxo-tetra-decanoyl-ACPNADP+ oxidoreductase | 12-methyl-3-oxo-tetra-decanoyl-ACP + proton + Nicotinamide adenine dinucleotide phosphate - reduced <=> 12-methyl-3-hydroxy-tetra-decanoyl-ACP + Nicotinamide adenine dinucleotide phosphate | cytosol | 1.1.1.100 | B784_RS0104215 or B784_RS0109105 or B784_RS0108155 or B784_RS0109170 or B784_RS0113215 | -
3HAD12M14: 12-methyl-3-hydroxy-tetra-decanoyl-ACP hydro-lyase | 12-methyl-3-hydroxy-tetra-decanoyl-ACP => 12-methyl-trans-tetra-dec-2-enoyl-ACP + Water | cytosol | 4.2.1.59 | - | -
EAR12M14x: 12-methyl-trans-tetra-dec-2-enoyl-ACPNAD+ oxidoreductase (A-specific) | 12-methyl-trans-tetra-dec-2-enoyl-ACP + proton + Nicotinamide adenine dinucleotide - reduced => 12-methyl-tetra-decanoyl-ACP + Nicotinamide adenine dinucleotide | cytosol | 1.3.1.9 | B784_RS0114980 | -
3OAS12M14: 12-methyl-tetra-decanoyl-ACPmalonyl-[acyl-carrier-protein] C-acyltransferase (decarboxylating) | 12-methyl-tetra-decanoyl-ACP + proton + Malonyl-[acyl-carrier protein] => 14-methyl-3-oxo-hexa-decanoyl-ACP + acyl carrier protein + Carbon dioxide | cytosol | 2.3.1.41 | unknown gene and B784_RS0102725 | -
3OAR14M16: 14-methyl-3-oxo-hexa-decanoyl-ACPNADP+ oxidoreductase | 14-methyl-3-oxo-hexa-decanoyl-ACP + proton + Nicotinamide adenine dinucleotide phosphate - reduced <=> 14-methyl-3-hydroxy-hexa-decanoyl-ACP + Nicotinamide adenine dinucleotide phosphate | cytosol | 1.1.1.100 | B784_RS0113215 or B784_RS0109170 or B784_RS0108155 or B784_RS0104215 or B784_RS0109105 | -
3HAD14M16: 14-methyl-3-hydroxy-hexa-decanoyl-ACP hydro-lyase | 14-methyl-3-hydroxy-hexa-decanoyl-ACP => 14-methyl-trans-hexa-dec-2-enoyl-ACP + Water | cytosol | 4.2.1.59 | - | -
EAR14M16x: 14-methyl-trans-hexa-dec-2-enoyl-ACPNAD+ oxidoreductase (A-specific) | 14-methyl-trans-hexa-dec-2-enoyl-ACP + proton + Nicotinamide adenine dinucleotide - reduced => 14-methyl-hexa-decanoyl-ACP + Nicotinamide adenine dinucleotide | cytosol | 1.3.1.9 | B784_RS0114980 | -
3OAS11M12: 11-methyl-dodecanoyl-ACPmalonyl-[acyl-carrier-protein] C-acyltransferase (decarboxylating) | 11-methyl-dodecanoyl-ACP + proton + Malonyl-[acyl-carrier protein] => 13-methyl-3-oxo-tetra-decanoyl-ACP + acyl carrier protein + Carbon dioxide | cytosol | 2.3.1.41 | B784_RS0102725 and unknown gene | -
3OAR13M14: 13-methyl-3-oxo-tetra-decanoyl-ACPNADP+ oxidoreductase | 13-methyl-3-oxo-tetra-decanoyl-ACP + proton + Nicotinamide adenine dinucleotide phosphate - reduced <=> 13-methyl-3-hydroxy-tetra-decanoyl-ACP + Nicotinamide adenine dinucleotide phosphate | cytosol | 1.1.1.100 | B784_RS0109170 or B784_RS0108155 or B784_RS0113215 or B784_RS0104215 or B784_RS0109105 | -
3HAD13M14: 13-methyl-3-hydroxy-tetra-decanoyl-ACP hydro-lyase | 13-methyl-3-hydroxy-tetra-decanoyl-ACP => 13-methyl-trans-tetra-dec-2-enoyl-ACP + Water | cytosol | 4.2.1.59 | - | -
EAR13M14x: 13-methyl-trans-tetra-dec-2-enoyl-ACPNAD+ oxidoreductase (A-specific) | 13-methyl-trans-tetra-dec-2-enoyl-ACP + proton + Nicotinamide adenine dinucleotide - reduced => 13-methyl-tetra-decanoyl-ACP + Nicotinamide adenine dinucleotide | cytosol | 1.3.1.9 | B784_RS0114980 | -
3OAS13M14: 13-methyl-tetra-decanoyl-ACPmalonyl-[acyl-carrier-protein] C-acyltransferase (decarboxylating) | 13-methyl-tetra-decanoyl-ACP + proton + Malonyl-[acyl-carrier protein] => 15-methyl-3-oxo-hexa-decanoyl-ACP + acyl carrier protein + Carbon dioxide | cytosol | 2.3.1.41 | unknown gene and B784_RS0102725 | -
3OAR15M16: 15-methyl-3-oxo-hexa-decanoyl-ACPNADP+ oxidoreductase | 15-methyl-3-oxo-hexa-decanoyl-ACP + proton + Nicotinamide adenine dinucleotide phosphate - reduced <=> 15-methyl-3-hydroxy-hexa-decanoyl-ACP + Nicotinamide adenine dinucleotide phosphate | cytosol | 1.1.1.100 | B784_RS0113215 or B784_RS0109170 or B784_RS0108155 or B784_RS0104215 or B784_RS0109105 | -
3HAD15M16: 15-methyl-3-hydroxy-hexa-decanoyl-ACP hydro-lyase | 15-methyl-3-hydroxy-hexa-decanoyl-ACP => 15-methyl-trans-hexa-dec-2-enoyl-ACP + Water | cytosol | 4.2.1.59 | - | -
EAR15M16x: 15-methyl-trans-hexa-dec-2-enoyl-ACPNAD+ oxidoreductase (A-specific) | 15-methyl-trans-hexa-dec-2-enoyl-ACP + proton + Nicotinamide adenine dinucleotide - reduced => 15-methyl-hexa-decanoyl-ACP + Nicotinamide adenine dinucleotide | cytosol | 1.3.1.9 | B784_RS0114980 | -
3OAS12M13: 12-methyl-tridecanoyl-ACPmalonyl-[acyl-carrier-protein] C-acyltransferase (decarboxylating) | 12-methyl-tridecanoyl-ACP + proton + Malonyl-[acyl-carrier protein] => 14-methyl-3-oxo-pentadecanoyl-ACP + acyl carrier protein + Carbon dioxide | cytosol | 2.3.1.41 | B784_RS0102725 and unknown gene | -
3OAR14M15: 14-methyl-3-oxo-pentadecanoyl-ACPNADP+ oxidoreductase | 14-methyl-3-oxo-pentadecanoyl-ACP + proton + Nicotinamide adenine dinucleotide phosphate - reduced <=> 14-methyl-3-hydroxy-pentadecanoyl-ACP + Nicotinamide adenine dinucleotide phosphate | cytosol | 1.1.1.100 | B784_RS0108155 or B784_RS0109170 or B784_RS0113215 or B784_RS0104215 or B784_RS0109105 | -
3OAS180: 3-oxoacyl-[acyl-carrier-protein] synthase (n-C18:0) | proton + Malonyl-[acyl-carrier protein] + Palmitoyl-ACP (n-C16:0ACP) => 3-Oxooctadecanoyl-[acyl-carrier protein] + acyl carrier protein + Carbon dioxide | cytosol | 2.3.1.41 | unknown gene and B784_RS0102725 | -
3OAR180: 3-oxoacyl-[acyl-carrier-protein] reductase (n-C18:0) | 3-Oxooctadecanoyl-[acyl-carrier protein] + proton + Nicotinamide adenine dinucleotide phosphate - reduced <=> (R)-3-Hydroxyoctadecanoyl-[acyl-carrier protein] + Nicotinamide adenine dinucleotide phosphate | cytosol | 1.1.1.100 | B784_RS0109105 or B784_RS0104215 or B784_RS0108155 or B784_RS0109170 or B784_RS0113215 | -
3HAD180: 3-hydroxyacyl-[acyl-carrier-protein] dehydratase (n-C18:0) | (R)-3-Hydroxyoctadecanoyl-[acyl-carrier protein] => Water + trans-octadec-2-enoyl-[acyl-carrier protein] | cytosol | 4.2.1.59 | - | -
EAR180x: enoyl-[acyl-carrier-protein] reductase (NADH) (n-C18:0) | proton + Nicotinamide adenine dinucleotide - reduced + trans-octadec-2-enoyl-[acyl-carrier protein] => Nicotinamide adenine dinucleotide + Octadecanoyl-ACP (n-C18:0ACP) | cytosol | 1.3.1.9 | B784_RS0114980 | -
3OAS2M3: 2-methylpropionyl-ACPmalonyl-[acyl-carrier-protein] C-acyltransferase (decarboxylating) | 2-methylpropionyl-ACP,isobutyryl-ACP + proton + Malonyl-[acyl-carrier protein] => 4-methyl-3-oxo-pentanoyl-ACP + acyl carrier protein + Carbon dioxide | cytosol | 2.3.1.41 | B784_RS0102725 and unknown gene | -
3OAR4M5: 4-methyl-3-oxo-pentanoyl-ACPNADP+ oxidoreductase | 4-methyl-3-oxo-pentanoyl-ACP + proton + Nicotinamide adenine dinucleotide phosphate - reduced <=> 4-methyl-3-hydroxy-pentanoyl-ACP + Nicotinamide adenine dinucleotide phosphate | cytosol | 1.1.1.100 | B784_RS0109105 or B784_RS0104215 or B784_RS0109170 or B784_RS0108155 or B784_RS0113215 | -
3OAS3M4: 3-methylbutanoyl-ACPmalonyl-[acyl-carrier-protein] C-acyltransferase (decarboxylating) | 3-methylbutanoyl-ACP,isovaleryl-ACP + proton + Malonyl-[acyl-carrier protein] => 5-methyl-3-oxo-hexanoyl-ACP + acyl carrier protein + Carbon dioxide | cytosol | 2.3.1.41 | B784_RS0102725 and unknown gene | -
3OAR5M6: 5-methyl-3-oxo-hexanoyl-ACPNADP+ oxidoreductase | 5-methyl-3-oxo-hexanoyl-ACP + proton + Nicotinamide adenine dinucleotide phosphate - reduced <=> 5-methyl-3-hydroxy-hexanoyl-ACP + Nicotinamide adenine dinucleotide phosphate | cytosol | 1.1.1.100 | B784_RS0104215 or B784_RS0109105 or B784_RS0109170 or B784_RS0108155 or B784_RS0113215 | -
3HAD5M6: 5-methyl-3-hydroxy-hexanoyl-ACP hydro-lyase | 5-methyl-3-hydroxy-hexanoyl-ACP => 5-methyl-trans-hex-2-enoyl-ACP + Water | cytosol | 4.2.1.59 | - | -
EAR5M6x: 5-methyl-trans-hex-2-enoyl-ACPNAD+ oxidoreductase (A-specific) | 5-methyl-trans-hex-2-enoyl-ACP + proton + Nicotinamide adenine dinucleotide - reduced => 5-methyl-hexanoyl-ACP + Nicotinamide adenine dinucleotide | cytosol | 1.3.1.9 | B784_RS0114980 | -
3OAS5M6: 5-methyl-hexanoyl-ACPmalonyl-[acyl-carrier-protein] C-acyltransferase (decarboxylating) | 5-methyl-hexanoyl-ACP + proton + Malonyl-[acyl-carrier protein] => 7-methyl-3-oxo-octanoyl-ACP + acyl carrier protein + Carbon dioxide | cytosol | 2.3.1.41 | unknown gene and B784_RS0102725 | -
3OAR7M8: 7-methyl-3-oxo-octanoyl-ACPNADP+ oxidoreductase | 7-methyl-3-oxo-octanoyl-ACP + proton + Nicotinamide adenine dinucleotide phosphate - reduced <=> 7-methyl-3-hydroxy-octanoyl-ACP + Nicotinamide adenine dinucleotide phosphate | cytosol | 1.1.1.100 | B784_RS0104215 or B784_RS0109105 or B784_RS0108155 or B784_RS0109170 or B784_RS0113215 | -
3HAD7M8: 7-methyl-3-hydroxy-octanoyl-ACP hydro-lyase | 7-methyl-3-hydroxy-octanoyl-ACP => 7-methyl-trans-oct-2-enoyl-ACP + Water | cytosol | 4.2.1.59 | - | -
EAR7M8x: 7-methyl-trans-oct-2-enoyl-ACPNAD+ oxidoreductase (A-specific) | 7-methyl-trans-oct-2-enoyl-ACP + proton + Nicotinamide adenine dinucleotide - reduced => 7-methyl-octanoyl-ACP + Nicotinamide adenine dinucleotide | cytosol | 1.3.1.9 | B784_RS0114980 | -
3OAS7M8: 7-methyl-octanoyl-ACPmalonyl-[acyl-carrier-protein] C-acyltransferase (decarboxylating) | 7-methyl-octanoyl-ACP + proton + Malonyl-[acyl-carrier protein] => 9-methyl-3-oxo-decanoyl-ACP + acyl carrier protein + Carbon dioxide | cytosol | 2.3.1.41 | unknown gene and B784_RS0102725 | -
3OAR9M10: 9-methyl-3-oxo-decanoyl-ACPNADP+ oxidoreductase | 9-methyl-3-oxo-decanoyl-ACP + proton + Nicotinamide adenine dinucleotide phosphate - reduced <=> 9-methyl-3-hydroxy-decanoyl-ACP + Nicotinamide adenine dinucleotide phosphate | cytosol | 1.1.1.100 | B784_RS0108155 or B784_RS0109170 or B784_RS0113215 or B784_RS0109105 or B784_RS0104215 | -
3HAD9M10: 9-methyl-3-hydroxy-decanoyl-ACP hydro-lyase | 9-methyl-3-hydroxy-decanoyl-ACP => 9-methyl-trans-dec-2-enoyl-ACP + Water | cytosol | 4.2.1.59 | - | -
EAR9M10x: 9-methyl-trans-dec-2-enoyl-ACPNAD+ oxidoreductase (A-specific) | 9-methyl-trans-dec-2-enoyl-ACP + proton + Nicotinamide adenine dinucleotide - reduced => 9-methyl-decanoyl-ACP + Nicotinamide adenine dinucleotide | cytosol | 1.3.1.9 | B784_RS0114980 | -
3OAS9M10: 9-methyl-decanoyl-ACPmalonyl-[acyl-carrier-protein] C-acyltransferase (decarboxylating) | 9-methyl-decanoyl-ACP + proton + Malonyl-[acyl-carrier protein] => 11-methyl-3-oxo-dodecanoyl-ACP + acyl carrier protein + Carbon dioxide | cytosol | 2.3.1.41 | unknown gene and B784_RS0102725 | -
3OAR11M12: 11-methyl-3-oxo-dodecanoyl-ACPNADP+ oxidoreductase | 11-methyl-3-oxo-dodecanoyl-ACP + proton + Nicotinamide adenine dinucleotide phosphate - reduced <=> 11-methyl-3-hydroxy-dodecanoyl-ACP + Nicotinamide adenine dinucleotide phosphate | cytosol | 1.1.1.100 | B784_RS0109105 or B784_RS0104215 or B784_RS0109170 or B784_RS0108155 or B784_RS0113215 | -
3HAD11M12: 11-methyl-3-hydroxy-dodecanoyl-ACP hydro-lyase | 11-methyl-3-hydroxy-dodecanoyl-ACP => 11-methyl-trans-dodec-2-enoyl-ACP + Water | cytosol | 4.2.1.59 | - | -
EAR11M12x: 11-methyl-trans-dodec-2-enoyl-ACPNAD+ oxidoreductase (A-specific) | 11-methyl-trans-dodec-2-enoyl-ACP + proton + Nicotinamide adenine dinucleotide - reduced => 11-methyl-dodecanoyl-ACP + Nicotinamide adenine dinucleotide | cytosol | 1.3.1.9 | B784_RS0114980 | -
3OAS4M3O6: 4-methyl-3-oxo-hexanoyl-ACPmalonyl-[acyl-carrier-protein] C-acyltransferase (decarboxylating) | 2-methylbutanoyl-ACP,2-methylbutyryl-ACP + proton + Malonyl-[acyl-carrier protein] => 4-methyl-3-oxo-hexanoyl-ACP + acyl carrier protein + Carbon dioxide | cytosol | 2.3.1.41 | B784_RS0102725 and unknown gene | -
3OAR4M6: 4-methyl-3-oxo-hexanoyl-ACPNADP+ oxidoreductase | 4-methyl-3-oxo-hexanoyl-ACP + proton + Nicotinamide adenine dinucleotide phosphate - reduced <=> 4-methyl-3-hydroxy-hexanoyl-ACP + Nicotinamide adenine dinucleotide phosphate | cytosol | 1.1.1.100 | B784_RS0113215 or B784_RS0109170 or B784_RS0108155 or B784_RS0109105 or B784_RS0104215 | -
3HAD4M6: 4-methyl-3-hydroxy-hexanoyl-ACP hydro-lyase | 4-methyl-3-hydroxy-hexanoyl-ACP => 4-methyl-trans-hex-2-enoyl-ACP + Water | cytosol | 4.2.1.59 | - | -
EAR4M6x: 4-methyl-trans-hex-2-enoyl-ACPNAD+ oxidoreductase (A-specific) | 4-methyl-trans-hex-2-enoyl-ACP + proton + Nicotinamide adenine dinucleotide - reduced => 4-methyl-hexanoyl-ACP + Nicotinamide adenine dinucleotide | cytosol | 1.3.1.9 | B784_RS0114980 | -
3OAS4M6: 4-methyl-hexanoyl-ACPmalonyl-[acyl-carrier-protein] C-acyltransferase (decarboxylating) | 4-methyl-hexanoyl-ACP + proton + Malonyl-[acyl-carrier protein] => 6-methyl-3-oxo-octanoyl-ACP + acyl carrier protein + Carbon dioxide | cytosol | 2.3.1.41 | B784_RS0102725 and unknown gene | -
3OAR6M8: 6-methyl-3-oxo-octanoyl-ACPNADP+ oxidoreductase | 6-methyl-3-oxo-octanoyl-ACP + proton + Nicotinamide adenine dinucleotide phosphate - reduced <=> 6-methyl-3-hydroxy-octanoyl-ACP + Nicotinamide adenine dinucleotide phosphate | cytosol | 1.1.1.100 | B784_RS0113215 or B784_RS0109170 or B784_RS0108155 or B784_RS0104215 or B784_RS0109105 | -
3HAD6M8: 6-methyl-3-hydroxy-octanoyl-ACP hydro-lyase | 6-methyl-3-hydroxy-octanoyl-ACP => 6-methyl-trans-oct-2-enoyl-ACP + Water | cytosol | 4.2.1.59 | - | -
EAR6M8x: 6-methyl-trans-oct-2-enoyl-ACPNAD+ oxidoreductase (A-specific) | 6-methyl-trans-oct-2-enoyl-ACP + proton + Nicotinamide adenine dinucleotide - reduced => 6-methyl-octanoyl-ACP + Nicotinamide adenine dinucleotide | cytosol | 1.3.1.9 | B784_RS0114980 | -
3OAS6M8: 6-methyl-octanoyl-ACPmalonyl-[acyl-carrier-protein] C-acyltransferase (decarboxylating) | 6-methyl-octanoyl-ACP + proton + Malonyl-[acyl-carrier protein] => 8-methyl-3-oxo-decanoyl-ACP + acyl carrier protein + Carbon dioxide | cytosol | 2.3.1.41 | unknown gene and B784_RS0102725 | -
3OAR8M10: 8-methyl-3-oxo-decanoyl-ACPNADP+ oxidoreductase | 8-methyl-3-oxo-decanoyl-ACP + proton + Nicotinamide adenine dinucleotide phosphate - reduced <=> 8-methyl-3-hydroxy-decanoyl-ACP + Nicotinamide adenine dinucleotide phosphate | cytosol | 1.1.1.100 | B784_RS0113215 or B784_RS0109170 or B784_RS0108155 or B784_RS0104215 or B784_RS0109105 | -
3HAD8M10: 8-methyl-3-hydroxy-decanoyl-ACP hydro-lyase | 8-methyl-3-hydroxy-decanoyl-ACP => 8-methyl-trans-dec-2-enoyl-ACP + Water | cytosol | 4.2.1.59 | - | -
EAR8M10x: 8-methyl-trans-dec-2-enoyl-ACPNAD+ oxidoreductase (A-specific) | 8-methyl-trans-dec-2-enoyl-ACP + proton + Nicotinamide adenine dinucleotide - reduced => 8-methyl-decanoyl-ACP + Nicotinamide adenine dinucleotide | cytosol | 1.3.1.9 | B784_RS0114980 | -
3OAS8M10: 8-methyl-decanoyl-ACPmalonyl-[acyl-carrier-protein] C-acyltransferase (decarboxylating) | 8-methyl-decanoyl-ACP + proton + Malonyl-[acyl-carrier protein] => 10-methyl-3-oxo-dodecanoyl-ACP + acyl carrier protein + Carbon dioxide | cytosol | 2.3.1.41 | B784_RS0102725 and unknown gene | -
3OAR10M12: 10-methyl-3-oxo-dodecanoyl-ACPNADP+ oxidoreductase | 10-methyl-3-oxo-dodecanoyl-ACP + proton + Nicotinamide adenine dinucleotide phosphate - reduced <=> 10-methyl-3-hydroxy-dodecanoyl-ACP + Nicotinamide adenine dinucleotide phosphate | cytosol | 1.1.1.100 | B784_RS0113215 or B784_RS0109170 or B784_RS0108155 or B784_RS0109105 or B784_RS0104215 | -
3HAD10M12: 10-methyl-3-hydroxy-dodecanoyl-ACP hydro-lyase | 10-methyl-3-hydroxy-dodecanoyl-ACP => 10-methyl-trans-dodec-2-enoyl-ACP + Water | cytosol | 4.2.1.59 | - | -
EAR10M12x: 10-methyl-trans-dodec-2-enoyl-ACPNAD+ oxidoreductase (A-specific) | 10-methyl-trans-dodec-2-enoyl-ACP + proton + Nicotinamide adenine dinucleotide - reduced => 10-methyl-dodecanoyl-ACP + Nicotinamide adenine dinucleotide | cytosol | 1.3.1.9 | B784_RS0114980 | -
3OAS4M5: 4-methyl-pentanoyl-ACPmalonyl-[acyl-carrier-protein] C-acyltransferase (decarboxylating) | 4-methyl-pentanoyl-ACP + proton + Malonyl-[acyl-carrier protein] => 6-methyl-3-oxo-heptanoyl-ACP + acyl carrier protein + Carbon dioxide | cytosol | 2.3.1.41 | unknown gene and B784_RS0102725 | -
3OAR6M7: 6-methyl-3-oxo-heptanoyl-ACPNADP+ oxidoreductase | 6-methyl-3-oxo-heptanoyl-ACP + proton + Nicotinamide adenine dinucleotide phosphate - reduced <=> 6-methyl-3-hydroxy-heptanoyl-ACP + Nicotinamide adenine dinucleotide phosphate | cytosol | 1.1.1.100 | B784_RS0109105 or B784_RS0104215 or B784_RS0113215 or B784_RS0108155 or B784_RS0109170 | -
3OAS60: 3-oxoacyl-[acyl-carrier-protein] synthase (n-C6:0) | Butyryl-ACP (n-C4:0ACP) + proton + Malonyl-[acyl-carrier protein] => 3-Oxohexanoyl-[acyl-carrier protein] + acyl carrier protein + Carbon dioxide | cytosol | 2.3.1.41 | (unknown gene and B784_RS0102725) or B784_RS0113430 | -
3OAR60: 3-oxoacyl-[acyl-carrier-protein] reductase (n-C6:0) | 3-Oxohexanoyl-[acyl-carrier protein] + proton + Nicotinamide adenine dinucleotide phosphate - reduced <=> (R)-3-Hydroxyhexanoyl-[acyl-carrier protein] + Nicotinamide adenine dinucleotide phosphate | cytosol | 1.1.1.100 | B784_RS0109105 or B784_RS0104215 or B784_RS0113215 or B784_RS0108155 or B784_RS0109170 | -
3HAD60: 3-hydroxyacyl-[acyl-carrier-protein] dehydratase (n-C6:0) | (R)-3-Hydroxyhexanoyl-[acyl-carrier protein] => Water + trans-Hex-2-enoyl-[acyl-carrier protein] | cytosol | 4.2.1.59 | - | -
EAR60x: enoyl-[acyl-carrier-protein] reductase (NADH) (n-C6:0) | proton + Nicotinamide adenine dinucleotide - reduced + trans-Hex-2-enoyl-[acyl-carrier protein] => Hexanoyl-ACP (n-C6:0ACP) + Nicotinamide adenine dinucleotide | cytosol | 1.3.1.9 | B784_RS0114980 | -
3OAS80: 3-oxoacyl-[acyl-carrier-protein] synthase (n-C8:0) | proton + Hexanoyl-ACP (n-C6:0ACP) + Malonyl-[acyl-carrier protein] => 3-Oxooctanoyl-[acyl-carrier protein] + acyl carrier protein + Carbon dioxide | cytosol | 2.3.1.41 | (unknown gene and B784_RS0102725) or B784_RS0113430 | -
3OAR80: 3-oxoacyl-[acyl-carrier-protein] reductase (n-C8:0) | 3-Oxooctanoyl-[acyl-carrier protein] + proton + Nicotinamide adenine dinucleotide phosphate - reduced <=> (R)-3-Hydroxyoctanoyl-[acyl-carrier protein] + Nicotinamide adenine dinucleotide phosphate | cytosol | 1.1.1.100 | B784_RS0113215 or B784_RS0109170 or B784_RS0108155 or B784_RS0109105 or B784_RS0104215 | -
3HAD80: 3-hydroxyacyl-[acyl-carrier-protein] dehydratase (n-C8:0) | (R)-3-Hydroxyoctanoyl-[acyl-carrier protein] => Water + trans-Oct-2-enoyl-[acyl-carrier protein] | cytosol | 4.2.1.59 | - | -
EAR80x: enoyl-[acyl-carrier-protein] reductase (NADH) (n-C8:0) | proton + Nicotinamide adenine dinucleotide - reduced + trans-Oct-2-enoyl-[acyl-carrier protein] => Nicotinamide adenine dinucleotide + Octanoyl-ACP (n-C8:0ACP) | cytosol | 1.3.1.9 | B784_RS0114980 | -
3OAS6M7: 6-methyl-heptanoyl-ACPmalonyl-[acyl-carrier-protein] C-acyltransferase (decarboxylating) | 6-methyl-heptanoyl-ACP + proton + Malonyl-[acyl-carrier protein] => 8-methyl-3-oxo-nonanoyl-ACP + acyl carrier protein + Carbon dioxide | cytosol | 2.3.1.41 | unknown gene and B784_RS0102725 | -
3OAR8M9: 8-methyl-3-oxo-nonanoyl-ACPNADP+ oxidoreductase | 8-methyl-3-oxo-nonanoyl-ACP + proton + Nicotinamide adenine dinucleotide phosphate - reduced <=> 8-methyl-3-hydroxy-nonanoyl-ACP + Nicotinamide adenine dinucleotide phosphate | cytosol | 1.1.1.100 | B784_RS0108155 or B784_RS0109170 or B784_RS0113215 or B784_RS0109105 or B784_RS0104215 | -
3OAS8M9: 8-methyl-nonanoyl-ACPmalonyl-[acyl-carrier-protein] C-acyltransferase (decarboxylating) | 8-methyl-nonanoyl-ACP + proton + Malonyl-[acyl-carrier protein] => 10-methyl-3-oxo-undecanoyl-ACP + acyl carrier protein + Carbon dioxide | cytosol | 2.3.1.41 | unknown gene and B784_RS0102725 | -
3OAR10M11: 10-methyl-3-oxo-undecanoyl-ACPNADP+ oxidoreductase | 10-methyl-3-oxo-undecanoyl-ACP + proton + Nicotinamide adenine dinucleotide phosphate - reduced <=> 10-methyl-3-hydroxy-undecanoyl-ACP + Nicotinamide adenine dinucleotide phosphate | cytosol | 1.1.1.100 | B784_RS0108155 or B784_RS0109170 or B784_RS0113215 or B784_RS0104215 or B784_RS0109105 | -
KAS14: beta-ketoacyl-ACP synthase | Acetyl-ACP + proton + Malonyl-[acyl-carrier protein] => acyl carrier protein + Acetoacetyl-ACP + Carbon dioxide | cytosol | 2.3.1.41 | (B784_RS0102725 and unknown gene) or B784_RS0113430 | -
3OAR40: 3-oxoacyl-[acyl-carrier-protein] reductase (n-C4:0) | Acetoacetyl-ACP + proton + Nicotinamide adenine dinucleotide phosphate - reduced <=> (3R)-3-Hydroxyacyl-[acyl-carrier protein] + Nicotinamide adenine dinucleotide phosphate | cytosol | 1.1.1.100 | B784_RS0113215 or B784_RS0108155 or B784_RS0109170 or B784_RS0109105 or B784_RS0104215 | -
3HAD40: 3-hydroxyacyl-[acyl-carrier-protein] dehydratase (n-C4:0) | (3R)-3-Hydroxyacyl-[acyl-carrier protein] => But-2-enoyl-[acyl-carrier protein] + Water | cytosol | 4.2.1.59 | - | -
EAR40x: enoyl-[acyl-carrier-protein] reductase (NADH) (n-C4:0) | But-2-enoyl-[acyl-carrier protein] + proton + Nicotinamide adenine dinucleotide - reduced => Butyryl-ACP (n-C4:0ACP) + Nicotinamide adenine dinucleotide | cytosol | 1.3.1.9 | B784_RS0114980 | -
EAR12M13x: 12-methyl-trans-tridec-2-enoyl-ACPNAD+ oxidoreductase (A-specific) | 12-methyl-trans-tridec-2-enoyl-ACP + proton + Nicotinamide adenine dinucleotide - reduced => 12-methyl-tridecanoyl-ACP + Nicotinamide adenine dinucleotide | cytosol | 1.3.1.9 | B784_RS0114980 | -
EAR14M15x: 14-methyl-trans-pentadec-2-enoyl-ACPNAD+ oxidoreductase (A-specific) | 14-methyl-trans-pentadec-2-enoyl-ACP + proton + Nicotinamide adenine dinucleotide - reduced => 14-methyl-pentadecanoyl-ACP + Nicotinamide adenine dinucleotide | cytosol | 1.3.1.9 | B784_RS0114980 | -
EAR160x: enoyl-[acyl-carrier-protein] reductase (NADH) (n-C16:0) | proton + Nicotinamide adenine dinucleotide - reduced + trans-Hexadec-2-enoyl-[acyl-carrier protein] => Nicotinamide adenine dinucleotide + Palmitoyl-ACP (n-C16:0ACP) | cytosol | 1.3.1.9 | B784_RS0114980 | -
EAR4M5x: 4-methyl-trans-pent-2-enoyl-ACPNAD+ oxidoreductase (A-specific) | 4-methyl-trans-pent-2-enoyl-ACP + proton + Nicotinamide adenine dinucleotide - reduced => 4-methyl-pentanoyl-ACP + Nicotinamide adenine dinucleotide | cytosol | 1.3.1.9 | B784_RS0114980 | -
EAR6M7x: 6-methyl-trans-hept-2-enoyl-ACPNAD+ oxidoreductase (A-specific) | 6-methyl-trans-hept-2-enoyl-ACP + proton + Nicotinamide adenine dinucleotide - reduced => 6-methyl-heptanoyl-ACP + Nicotinamide adenine dinucleotide | cytosol | 1.3.1.9 | B784_RS0114980 | -
EAR8M9x: 8-methyl-trans-non-2-enoyl-ACPNAD+ oxidoreductase (A-specific) | 8-methyl-trans-non-2-enoyl-ACP + proton + Nicotinamide adenine dinucleotide - reduced => 8-methyl-nonanoyl-ACP + Nicotinamide adenine dinucleotide | cytosol | 1.3.1.9 | B784_RS0114980 | -
ECOAH12: 3-hydroxyacyl-CoA dehydratase (3-hydroxyisobutyryl-CoA) | 2-Methylprop-2-enoyl-CoA + Water => (S)-3-Hydroxyisobutyryl-CoA | cytosol | 4.2.1.17 | B784_RS0111085 or B784_RS0109235 or B784_RS0115515 or B784_RS0109755 or B784_RS0113930 | -
ECOAH9: 2-Methylprop-2-enoyl-CoA (2-Methylbut-2-enoyl-CoA) | 2-methylcrotonoyl-CoA(4-) + Water <=> (2S,3S)-3-hydroxy-2-methylbutanoyl-CoA(4-) | cytosol | 4.2.1.17 | (B784_RS0111085 or B784_RS0109235 or B784_RS0109755 or B784_RS0113930 or B784_RS0115515) or B784_RS0110080 | -
HACD9: 3-hydroxyacyl-CoA dehydrogenase (2-Methylacetoacetyl-CoA) | (2S,3S)-3-hydroxy-2-methylbutanoyl-CoA(4-) + Nicotinamide adenine dinucleotide <=> 2-methylacetoacetyl-CoA(4-) + proton + Nicotinamide adenine dinucleotide - reduced | cytosol | 1.1.1.35 | (B784_RS0102380 or B784_RS0110080 or B784_RS0116290 or B784_RS0103755 or B784_RS0113930) and B784_RS0110080 | -
FACOAL140i: Fatty-Acid- Coenzyme A Ligase (Tetradecanoate) | ATP + Coenzyme A + tetradecanoate (n-C14:0) => AMP + Diphosphate + Tetradecanoyl-CoA (n-C14:0CoA) | cytosol | 6.2.1.3 | B784_RS0114405 or B784_RS0107600 or B784_RS0116390 | -
FACOAL160i: C160 Fatty Acid Activation | ATP + Coenzyme A + Hexadecanoate (n-C16:0) => AMP + Palmitoyl-CoA (n-C16:0CoA) + Diphosphate | cytosol | 6.2.1.3 | B784_RS0114405 or B784_RS0107600 or B784_RS0116390 | -
FACOAL161: Fatty-Acid- Coenzyme A Ligase (Hexadecenoate) | ATP + Coenzyme A + Hexadecenoate (n-C16:1) <=> AMP + Hexadecenoyl-CoA (n-C16:1CoA) + Diphosphate | cytosol | - | B784_RS0116390 or B784_RS0107600 or B784_RS0114405 | -
FACOAL180i: C180 Fatty Acid Activation | ATP + Coenzyme A + octadecanoate (n-C18:0) => AMP + Diphosphate + Stearoyl-CoA (n-C18:0CoA) | cytosol | 6.2.1.3 | B784_RS0107600 or B784_RS0116390 or B784_RS0114405 | -
FACOAL181i: C181 Fatty Acid Activation | ATP + Coenzyme A + octadecenoate (n-C18:1) => AMP + Octadecenoyl-CoA (n-C18:1CoA) + Diphosphate | cytosol | 6.2.1.3 | B784_RS0107600 or B784_RS0116390 or B784_RS0114405 | -
FACOALAI15: fatty-acid--CoA ligase (ANTEISO15) | ATP + Coenzyme A + Fatty acid (Anteiso-C15:0) <=> fa4coa,Anteiso-C15:0 CoA Anteisopentadecanoyl-CoA + AMP + Diphosphate | cytosol | 6.2.1.3 | B784_RS0107600 or B784_RS0116390 or B784_RS0114405 | -
FACOALAI17: fatty-acid--CoA ligase (ANTEISO17) | ATP + Coenzyme A + Fatty acid (Anteiso-C17:0) <=> fa12coa,Anteiso-C17:0 CoA Anteisoheptadecanoyl-CoA + AMP + Diphosphate | cytosol | 6.2.1.3 | B784_RS0114405 or B784_RS0116390 or B784_RS0107600 | -
FACOALI14: fatty-acid--CoA ligase (ISO14) | ATP + Coenzyme A + Fatty acid (Iso-C14:0) <=> AMP + fa1coa,Iso-C14:0 CoA Isotetradecanoyl-CoA + Diphosphate | cytosol | 6.2.1.3 | B784_RS0107600 or B784_RS0116390 or B784_RS0114405 | -
FACOALI15: fatty-acid--CoA ligase (ISO15) | ATP + Coenzyme A + Fatty acid (Iso-C15:0) <=> AMP + fa3coa,Iso-C15:0 CoA Isopentadecanoyl-CoA + Diphosphate | cytosol | 6.2.1.3 | B784_RS0116390 or B784_RS0107600 or B784_RS0114405 | -
FACOALI16: fatty-acid--CoA ligase (ISO16) | ATP + Coenzyme A + Fatty acid (iso-C16:0) <=> AMP + fa6coa,Iso-C16:0 CoA Isohexadecanoyl-CoA + Diphosphate | cytosol | 6.2.1.3 | B784_RS0116390 or B784_RS0107600 or B784_RS0114405 | -
FACOALI17: fatty-acid--CoA ligase (ISO17) | ATP + Coenzyme A + Fatty acid (Iso-C17:0) <=> AMP + fa11coa, Iso-C17:0 CoA Isoheptadecanoyl-CoA + Diphosphate | cytosol | 6.2.1.3 | B784_RS0114405 or B784_RS0107600 or B784_RS0116390 | -
HACD1: 3-hydroxyacyl-CoA dehydrogenase (acetoacetyl-CoA) | Acetoacetyl-CoA + proton + Nicotinamide adenine dinucleotide - reduced <=> (S)-3-hydroxybutanoyl-CoA(4-) + Nicotinamide adenine dinucleotide | cytosol | 1.1.1.35 | B784_RS0110080 and (B784_RS0113930 or B784_RS0110080 or B784_RS0116290 or B784_RS0103755 or B784_RS0102380) | -
ECOAH1: 3-hydroxyacyl-CoA dehydratase (3-hydroxybutanoyl-CoA) | (S)-3-hydroxybutanoyl-CoA(4-) <=> crotonoyl-CoA(4-) + Water | cytosol | 4.2.1.17 | B784_RS0109235 or B784_RS0111085 or B784_RS0109755 or B784_RS0113930 or B784_RS0115515 | -
HACD2: 3-hydroxyacyl-CoA dehydrogenase (3-oxohexanoyl-CoA) | 3-Oxohexanoyl-CoA + proton + Nicotinamide adenine dinucleotide - reduced <=> (S)-3-Hydroxyhexanoyl-CoA + Nicotinamide adenine dinucleotide | cytosol | 1.1.1.35 | (B784_RS0113930 or B784_RS0116290 or B784_RS0110080 or B784_RS0103755 or B784_RS0102380) and B784_RS0110080 | -
HACD3: 3-hydroxyacyl-CoA dehydrogenase (3-oxooctanoyl-CoA) | 3-Oxooctanoyl-CoA + proton + Nicotinamide adenine dinucleotide - reduced <=> (S)-3-Hydroxyoctanoyl-CoA + Nicotinamide adenine dinucleotide | cytosol | 1.1.1.35 | (B784_RS0102380 or B784_RS0113930 or B784_RS0116290 or B784_RS0110080 or B784_RS0103755) and B784_RS0110080 | -
ECOAH3: 3-hydroxyacyl-CoA dehydratase (3-hydroxyoctanoyl-CoA) | (S)-3-Hydroxyoctanoyl-CoA <=> Water + trans-Oct-2-enoyl-CoA | cytosol | 4.2.1.17 | B784_RS0109235 or B784_RS0111085 or B784_RS0115515 or B784_RS0113930 or B784_RS0109755 | -
ACOAD3rev: acyl-CoA dehydrogenase (octanoyl-CoA), reversed | proton + Nicotinamide adenine dinucleotide - reduced + trans-Oct-2-enoyl-CoA => Nicotinamide adenine dinucleotide + Octanoyl-CoA (n-C8:0CoA) | cytosol | 1.3.8.7, 1.3.8.8 | B784_RS0108085 or B784_RS0115965 or B784_RS0105055 or B784_RS0109720 or B784_RS0105275 or B784_RS0100180 | -
HACD4: 3-hydroxyacyl-CoA dehydrogenase (3-oxodecanoyl-CoA) | 3-Oxodecanoyl-CoA + proton + Nicotinamide adenine dinucleotide - reduced <=> (S)-3-Hydroxydecanoyl-CoA + Nicotinamide adenine dinucleotide | cytosol | 1.1.1.35 | B784_RS0110080 and (B784_RS0110080 or B784_RS0116290 or B784_RS0103755 or B784_RS0113930 or B784_RS0102380) | -
ECOAH4: 3-hydroxyacyl-CoA dehydratase (3-hydroxydecanoyl-CoA) | (S)-3-Hydroxydecanoyl-CoA <=> trans-Dec-2-enoyl-CoA + Water | cytosol | 4.2.1.17 | B784_RS0113930 or B784_RS0109755 or B784_RS0115515 or B784_RS0109235 or B784_RS0111085 | -
ACOAD4rev: acyl-CoA dehydrogenase (decanoyl-CoA), reversed | trans-Dec-2-enoyl-CoA + proton + Nicotinamide adenine dinucleotide - reduced => Decanoyl-CoA (n-C10:0CoA) + Nicotinamide adenine dinucleotide | cytosol | 1.3.8.7, 1.3.8.8 | B784_RS0100180 or B784_RS0109720 or B784_RS0115965 or B784_RS0108085 or B784_RS0105055 or B784_RS0105275 | -
HACD5: 3-hydroxyacyl-CoA dehydrogenase (3-oxododecanoyl-CoA) | 3-Oxododecanoyl-CoA + proton + Nicotinamide adenine dinucleotide - reduced <=> (S)-3-Hydroxydodecanoyl-CoA + Nicotinamide adenine dinucleotide | cytosol | 1.1.1.35 | B784_RS0110080 and (B784_RS0102380 or B784_RS0116290 or B784_RS0110080 or B784_RS0103755 or B784_RS0113930) | -
ECOAH5: 3-hydroxyacyl-CoA dehydratase (3-hydroxydodecanoyl-CoA) | (S)-3-Hydroxydodecanoyl-CoA <=> trans-Dodec-2-enoyl-CoA + Water | cytosol | 4.2.1.17 | B784_RS0111085 or B784_RS0109235 or B784_RS0115515 or B784_RS0109755 or B784_RS0113930 | -
ACOAD5rev: acyl-CoA dehydrogenase (dodecanoyl-CoA), reversed | trans-Dodec-2-enoyl-CoA + proton + Nicotinamide adenine dinucleotide - reduced => Dodecanoyl-CoA (n-C12:0CoA) + Nicotinamide adenine dinucleotide | cytosol | 1.3.8.7, 1.3.8.8 | B784_RS0100180 or B784_RS0108085 or B784_RS0115965 or B784_RS0105055 or B784_RS0109720 or B784_RS0105275 | -
HACD6: 3-hydroxyacyl-CoA dehydrogenase (3-oxotetradecanoyl-CoA) | 3-Oxotetradecanoyl-CoA + proton + Nicotinamide adenine dinucleotide - reduced <=> (S)-3-Hydroxytetradecanoyl-CoA + Nicotinamide adenine dinucleotide | cytosol | 1.1.1.35 | (B784_RS0103755 or B784_RS0116290 or B784_RS0110080 or B784_RS0113930 or B784_RS0102380) and B784_RS0110080 | -
ECOAH6: 3-hydroxyacyl-CoA dehydratase (3-hydroxytetradecanoyl-CoA) | (S)-3-Hydroxytetradecanoyl-CoA <=> Water + trans-Tetradec-2-enoyl-CoA | cytosol | 4.2.1.17 | B784_RS0111085 or B784_RS0109235 or B784_RS0113930 or B784_RS0109755 or B784_RS0115515 | -
ACOAD6rev: acyl-CoA dehydrogenase (tetradecanoyl-CoA), reversed | proton + Nicotinamide adenine dinucleotide - reduced + trans-Tetradec-2-enoyl-CoA => Nicotinamide adenine dinucleotide + Tetradecanoyl-CoA (n-C14:0CoA) | cytosol | 1.3.8.7, 1.3.8.8 | B784_RS0105055 or B784_RS0115965 or B784_RS0108085 or B784_RS0109720 or B784_RS0105275 or B784_RS0100180 | -
HACD7: 3-hydroxyacyl-CoA dehydrogenase (3-oxohexadecanoyl-CoA) | 3-oxopalmitoyl-CoA(4-) + proton + Nicotinamide adenine dinucleotide - reduced <=> (S)-3-Hydroxyhexadecanoyl-CoA + Nicotinamide adenine dinucleotide | cytosol | 1.1.1.35 | B784_RS0110080 and (B784_RS0116290 or B784_RS0110080 or B784_RS0103755 or B784_RS0113930 or B784_RS0102380) | -
ECOAH7: 3-hydroxyacyl-CoA dehydratase (3-hydroxyhexadecanoyl-CoA) | (S)-3-Hydroxyhexadecanoyl-CoA <=> Water + trans-Hexadec-2-enoyl-CoA | cytosol | 4.2.1.17 | B784_RS0109755 or B784_RS0113930 or B784_RS0115515 or B784_RS0111085 or B784_RS0109235 | -
ACOAD7i: acyl-CoA dehydrogenase (hexadecanoyl-CoA), irreversible | proton + trans-Hexadec-2-enoyl-CoA + Nicotinamide adenine dinucleotide - reduced => Nicotinamide adenine dinucleotide + Palmitoyl-CoA (n-C16:0CoA) | cytosol | 1.3.8.7, 1.3.8.8 | B784_RS0109720 or B784_RS0108085 or B784_RS0115965 or B784_RS0105055 or B784_RS0105275 or B784_RS0100180 | -
HADPCOADH3: 3-hydroxyadipyl-CoA dehydrogenase (NADH) | (3S)-3-Hydroxyadipyl-CoA + Nicotinamide adenine dinucleotide => proton + Nicotinamide adenine dinucleotide - reduced + 3-Oxoadipyl-CoA | cytosol | 1.1.1.35 | (B784_RS0102380 or B784_RS0113930 or B784_RS0103755 or B784_RS0116290 or B784_RS0110080) and B784_RS0110080 | -

Genes: B784_RS0108155, B784_RS0109170, B784_RS0113215, B784_RS0109105, B784_RS0104215, B784_RS0102725, B784_RS0113430, B784_RS0108085, B784_RS0115965, B784_RS0105055, B784_RS0109720, B784_RS0105275, B784_RS0100180, B784_RS0114980, B784_RS0109235, B784_RS0111085, B784_RS0109755, B784_RS0113930, B784_RS0115515, B784_RS0110080, B784_RS0114405, B784_RS0107600, B784_RS0116390, B784_RS0116290, B784_RS0103755, B784_RS0102380